Glycolysis / Gluconeogenesis in Moorella thermoacetica (strain ATCC 39073)
Subsystem of Path2Models BMID000000141240, a genome-scale metabolic model of Moorella thermoacetica (strain ATCC 39073). It holds 40 reactions and 72 genes.
The model assigns no subsystems; reactions are grouped by the KEGG pathway of their KEGG reaction, so a group may be only a fragment of its pathway. Arrows are two-way because the pipeline did not curate directions.

1. D-fructose-1,6-bisphosphate D-glyceraldehyde-3-phosphate-lyase (glycerone-phosphate-forming), EC 4.1.2.13
   D-fructofuranose 1,6-bisphosphate(4-) <-> D-glyceraldehyde 3-phosphate + glycerone phosphate  (intracellular)
   Genes: Moth_0474 or Moth_2266 or Moth_2404 or MetaCyc_GH0A_498_MONOMER or MetaCyc_GH0A_641_MONOMER or MetaCyc_GH0A_2489_MONOMER
   KEGG R01068, R01070

2. D-glyceraldehyde-3-phosphate:NAD+ oxidoreductase (phosphorylating), EC 1.2.1.12, 1.2.1.13, 1.2.1.59
   H(+) + NADH(2-) + 3-phosphonato-D-glyceroyl phosphate(4-) <-> D-glyceraldehyde 3-phosphate + NAD(+) + phosphate  (intracellular)
   Genes: Moth_0262 or MetaCyc_GH0A_279_MONOMER
   KEGG R01061

3. D-glyceraldehyde-3-phosphate aldose-ketose-isomerase, EC 5.3.1.1
   glycerone phosphate <-> D-glyceraldehyde 3-phosphate  (intracellular)
   Genes: Moth_0264 or MetaCyc_GH0A_281_MONOMER
   KEGG R01015

4. D-glyceraldehyde-3-phosphate:ferredoxin oxidoreductase, EC 1.2.7.5, 1.2.7.6
   2 H(+) + 3-phospho-D-glycerate + 2 reduced ferredoxin <-> 2 oxidized ferredoxin + H2O + D-glyceraldehyde 3-phosphate  (intracellular)
   Genes: Moth_0154 or Moth_0722 or Moth_2300
   KEGG R07159

5. D-glyceraldehyde-3-phosphate:NADP+ oxidoreductase (phosphorylating), EC 1.2.1.13, 1.2.1.59
   H(+) + 3-phosphonato-D-glyceroyl phosphate(4-) + NADPH <-> NADP(+) + D-glyceraldehyde 3-phosphate + phosphate  (intracellular)
   Genes: Moth_0262
   KEGG R01063

6. D-glyceraldehyde 3-phosphate:NADP+ oxidoreductase, EC 1.2.1.9
   H2O + NADP(+) + D-glyceraldehyde 3-phosphate <-> 2 H(+) + 3-phospho-D-glycerate + NADPH  (intracellular)
   Genes: Moth_0154 or Moth_0722 or Moth_2300
   KEGG R01058

7. 2-Phospho-D-glycerate 2,3-phosphomutase, EC 5.4.2.1, 5.4.2.4
   3-phospho-D-glycerate <-> 2-phospho-D-glycerate  (intracellular)
   Genes: Moth_0265 or MetaCyc_GH0A_282_MONOMER or MetaCyc_GH0A_1146_MONOMER
   KEGG R01518

8. 2-phospho-D-glycerate hydro-lyase (phosphoenolpyruvate-forming), EC 4.2.1.11
   H2O + phosphoenolpyruvate <-> 2-phospho-D-glycerate  (intracellular)
   Genes: Moth_0266 or MetaCyc_GH0A_283_MONOMER
   KEGG R00658

9. ATP:3-phospho-D-glycerate 1-phosphotransferase, EC 2.7.2.3
   3-phosphonato-D-glyceroyl phosphate(4-) + ADP <-> 3-phospho-D-glycerate + ATP  (intracellular)
   Genes: Moth_0263 or MetaCyc_GH0A_280_MONOMER
   KEGG R01512

10. Ethanol:NADP+ oxidoreductase, EC 1.1.1.1, 1.1.1.184, 1.1.1.191, 1.1.1.2, 1.1.1.21, 1.1.1.215, 1.1.1.263, 1.1.1.265, 1.1.1.283, 1.1.1.71, 1.1.1.72, 1.1.1.79, 1.1.1.91
   H(+) + NADPH + acetaldehyde <-> ethanol + NADP(+)  (intracellular)
   Genes: Moth_1911
   KEGG R00746

11. ethanol:NAD+ oxidoreductase, EC 1.1.1.1, 1.1.1.6, 1.1.1.71, 1.1.1.78
   H(+) + NADH(2-) + acetaldehyde <-> ethanol + NAD(+)  (intracellular)
   Genes: Moth_1911
   KEGG R00754

12. ethanol:cytochrome c oxidoreductase, EC 1.1.2.8
   2 H(+) + 2 ferrocytochrome c + acetaldehyde <-> 2 ferricytochrome c + ethanol  (intracellular)
   Genes: Moth_1911
   KEGG R05198

13. ethanol:cytochrome c oxidoreductase, EC 1.1.2.7
   2 H(+) + 2 a reduced cytochrome cL + acetaldehyde <-> ethanol + 2 Cytochrome cL  (intracellular)
   Genes: Moth_1911
   KEGG R09127

14. (S)-Lactate:NAD+ oxidoreductase, EC 1.1.1.27
   H(+) + NADH(2-) + pyruvate <-> (S)-lactate + NAD(+)  (intracellular)
   Genes: Moth_1826 or MetaCyc_GH0A_1894_MONOMER
   KEGG R00703

15. enzyme N6-(dihydrolipoyl)lysine:NAD+ oxidoreductase, EC 1.8.1.4
   H(+) + NADH(2-) + Enzyme N6-(lipoyl)lysine <-> dihydrolipoylprotein + NAD(+)  (intracellular)
   Genes: Moth_1763 or Moth_0033 or Moth_0034 or Moth_1984 or Moth_1985 or Moth_1986 or Moth_0376 or Moth_0377 or Moth_0378 or Moth_0379 or Moth_1591 or Moth_1592 or Moth_1593 or Moth_1921 or Moth_1922 or Moth_1923 or Moth_1924
   KEGG R07618

16. acetyl-CoA:enzyme N6-(dihydrolipoyl)lysine S-acetyltransferase, EC 2.3.1.12
   dihydrolipoylprotein + acetyl-CoA(4-) <-> CoA + [Dihydrolipoyllysine-residue acetyltransferase] S-acetyldihydrolipoyllysine  (intracellular)
   Genes: Moth_1763 or Moth_0376 or Moth_0377 or Moth_0378 or Moth_0379 or Moth_1591 or Moth_1592 or Moth_1593 or Moth_1921 or Moth_1922 or Moth_1923 or Moth_1924
   KEGG R02569

17. R03270, EC 1.2.4.1
   H(+) + [Dihydrolipoyllysine-residue acetyltransferase] S-acetyldihydrolipoyllysine + Thiamine diphosphate <-> 2-Hydroxyethyl-ThPP + Enzyme N6-(lipoyl)lysine  (intracellular)
   Genes: Moth_1763 or Moth_0376 or Moth_0377 or Moth_0378 or Moth_0379 or Moth_1591 or Moth_1592 or Moth_1593 or Moth_1921 or Moth_1922 or Moth_1923 or Moth_1924
   KEGG R03270

18. pyruvate:thiamin diphosphate acetaldehydetransferase (decarboxylating), EC 1.2.4.1, 2.2.1.6, 4.1.1.1
   H(+) + H(+) + pyruvate + Thiamine diphosphate <-> CO(2) + 2-Hydroxyethyl-ThPP  (intracellular)
   Genes: Moth_2256 or Moth_2257 or Moth_2258 or Moth_1763 or Moth_0376 or Moth_0377 or Moth_0378 or Moth_0379 or Moth_1591 or Moth_1592 or Moth_1593 or Moth_1921 or Moth_1922 or Moth_1923 or Moth_1924
   KEGG R00014

19. ATP:oxaloacetate carboxy-lyase (transphosphorylating;phosphoenolpyruvate-forming), EC 4.1.1.49
   CO(2) + ADP + phosphoenolpyruvate <-> ATP + oxaloacetate  (intracellular)
   Genes: Moth_0633 or Moth_1893 or MetaCyc_GH0A_669_MONOMER or MetaCyc_GH0A_1964_MONOMER
   KEGG R00341

20. GTP:oxaloacetate carboxy-lyase (adding GTP;phosphoenolpyruvate-forming), EC 4.1.1.32
   H(+) + oxaloacetate + GTP <-> CO(2) + GDP(2-) + phosphoenolpyruvate  (intracellular)
   Genes: Moth_0633 or Moth_1893
   KEGG R00431

21. pyruvate:ferredoxin 2-oxidoreductase (CoA-acetylating), EC 1.2.7.-, 1.2.7.1
   H(+) + CO(2) + reduced ferredoxin + acetyl-CoA(4-) <-> CoA + oxidized ferredoxin + pyruvate  (intracellular)
   Genes: Moth_0376 or Moth_0377 or Moth_0378 or Moth_0379 or Moth_1591 or Moth_1592 or Moth_1593 or Moth_1921 or Moth_1922 or Moth_1923 or Moth_1924 or Moth_0064 or Moth_1763 or MetaCyc_GH0A_396_MONOMER or MetaCyc_GH0A_398_MONOMER or MetaCyc_GH0A_1649_MONOMER or MetaCyc_GH0A_1992_MONOMER or MetaCyc_GH0A_1993_MONOMER or MetaCyc_GH0A_1995_MONOMER
   KEGG R01196

22. ATP:pyruvate 2-O-phosphotransferase, EC 2.7.1.40
   pyruvate + ATP <-> H(+) + ADP + phosphoenolpyruvate  (intracellular)
   Genes: Moth_1867 or Moth_0106 or MetaCyc_GH0A_1937_MONOMER
   KEGG R00200

23. ITP:oxaloacetate carboxy-lyase (adding ITP; phosphoenolpyruvate-forming), EC 4.1.1.32, 4.1.1.49
   H(+) + CO(2) + phosphoenolpyruvate + IDP <-> ITP(3-) + oxaloacetate  (intracellular)
   Genes: Moth_0633 or Moth_1893
   KEGG R00726

24. ATP:D-fructose-6-phosphate 1-phosphotransferase, EC 2.7.1.11
   H(+) + D-fructofuranose 1,6-bisphosphate(4-) + ADP <-> ATP + beta-D-fructofuranose 6-phosphate(2-)  (intracellular)
   Genes: Moth_1234 or Moth_1738 or Moth_1868 or Moth_2266 or MetaCyc_GH0A_1798_MONOMER or MetaCyc_GH0A_1938_MONOMER
   KEGG R00756, R04779

25. D-Fructose-1,6-bisphosphate 1-phosphohydrolase, EC 3.1.3.11
   H2O + D-fructofuranose 1,6-bisphosphate(4-) <-> beta-D-fructofuranose 6-phosphate(2-) + phosphate  (intracellular)
   Genes: Moth_2266 or Moth_1234 or Moth_1738 or Moth_1868 or MetaCyc_GH0A_2347_MONOMER
   KEGG R00762, R04780

26. alpha-D-Glucose 6-phosphate ketol-isomerase, EC 5.3.1.9
   beta-D-fructofuranose 6-phosphate(2-) <-> alpha-D-glucose 6-phosphate(2-)  (intracellular)
   Genes: Moth_0508 or Moth_0610 or MetaCyc_GH0A_532_MONOMER
   KEGG R02740

27. alpha-D-Glucose 6-phosphate ketol-isomerase, EC 5.1.3.15, 5.3.1.9
   alpha-D-glucose 6-phosphate(2-) <-> beta-D-glucose 6-phosphate(2-)  (intracellular)
   Genes: Moth_0508 or Moth_0610
   KEGG R02739

28. D-glucose-6-phosphate aldose-ketose-isomerase, EC 5.3.1.9
   beta-D-fructofuranose 6-phosphate(2-) <-> beta-D-glucose 6-phosphate(2-)  (intracellular)
   Genes: Moth_0508 or Moth_0610 or MetaCyc_GH0A_532_MONOMER
   KEGG R00771, R03321

29. ATP:beta-D-glucose 6-phosphotransferase, EC 2.7.1.1, 2.7.1.2
   H(+) + beta-D-glucose 6-phosphate(2-) + ADP <-> beta-D-glucose + ATP  (intracellular)
   Genes: Moth_0832 or MetaCyc_GH0A_868_MONOMER
   KEGG R01600

30. Polyphosphate:D-glucose 6-phosphotransferase, EC 2.7.1.63
   beta-D-glucose + an oligophosphate <-> an oligophosphate + beta-D-glucose 6-phosphate(2-)  (intracellular)
   Genes: Moth_0832
   KEGG R02187

31. Polyphosphate:D-glucose 6-phosphotransferase, EC 2.7.1.63
   an oligophosphate + alpha-D-glucose <-> an oligophosphate + alpha-D-glucose 6-phosphate(2-)  (intracellular)
   Genes: Moth_0832
   KEGG R02189

32. ATP:alpha-D-glucose 6-phosphotransferase, EC 2.7.1.1, 2.7.1.2
   H(+) + alpha-D-glucose 6-phosphate(2-) + ADP <-> ATP + alpha-D-glucose  (intracellular)
   Genes: Moth_0832
   KEGG R01786

33. alpha-D-Glucose 6-phosphate phosphohydrolase, EC 3.1.3.9
   H2O + alpha-D-glucose 6-phosphate(2-) <-> phosphate + alpha-D-glucose  (intracellular)
   Genes: Moth_0832
   KEGG R01788

34. ADP:D-glucose 6-phosphotransferase, EC 2.7.1.147
   H(+) + AMP + alpha-D-glucose 6-phosphate(2-) <-> ADP + alpha-D-glucose  (intracellular)
   Genes: Moth_0832
   KEGG R09085

35. D-glucose 1-epimerase, EC 5.1.3.3
   beta-D-glucose <-> alpha-D-glucose  (intracellular)
   KEGG R01602

36. alpha-D-Glucose 1-phosphate 1,6-phosphomutase, EC 5.4.2.10, 5.4.2.2, 5.4.2.5, 5.4.2.6, 5.4.2.8
   alpha-D-glucose 6-phosphate(2-) <-> alpha-D-glucose 1-phosphate(2-)  (intracellular)
   Genes: MetaCyc_GH0A_238_MONOMER
   KEGG R00959

37. ADP:D-glucose 6-phosphotransferase, EC 2.7.1.147
   H(+) + AMP + beta-D-glucose 6-phosphate(2-) <-> beta-D-glucose + ADP  (intracellular)
   Genes: Moth_0832
   KEGG R09086

38. ADP:D-fructose-6-phosphate 1-phosphotransferase, EC 2.7.1.146
   H(+) + AMP + D-fructofuranose 1,6-bisphosphate(4-) <-> ADP + beta-D-fructofuranose 6-phosphate(2-)  (intracellular)
   Genes: Moth_1234 or Moth_1738 or Moth_1868 or Moth_2266
   KEGG R05805, R09084

39. Acetate:CoA ligase (AMP-forming), EC 6.2.1.1
   diphosphate(3-) + AMP + acetyl-CoA(4-) <-> CoA + acetate + ATP  (intracellular)
   Genes: Moth_2170 or MetaCyc_GH0A_2249_MONOMER
   KEGG R00235

40. Acetate:CoA ligase (ADP-forming), EC 6.2.1.13
   CoA + acetate + ATP <-> acetyl-CoA(4-) + ADP + phosphate  (intracellular)
   Genes: Moth_2170 or MetaCyc_GH0A_400_MONOMER
   KEGG R00229

Genes: Moth_0474, Moth_2266, Moth_2404, MetaCyc_GH0A_498_MONOMER, MetaCyc_GH0A_641_MONOMER, MetaCyc_GH0A_2489_MONOMER, Moth_1911, Moth_1826, MetaCyc_GH0A_1894_MONOMER, Moth_1867, Moth_0106, MetaCyc_GH0A_1937_MONOMER, Moth_0266, MetaCyc_GH0A_283_MONOMER, Moth_0265, MetaCyc_GH0A_282_MONOMER, MetaCyc_GH0A_1146_MONOMER, Moth_0262, MetaCyc_GH0A_279_MONOMER, Moth_0264, MetaCyc_GH0A_281_MONOMER, Moth_1234, Moth_1738, Moth_1868, MetaCyc_GH0A_1798_MONOMER, MetaCyc_GH0A_1938_MONOMER, MetaCyc_GH0A_2347_MONOMER, Moth_0508, Moth_0610, MetaCyc_GH0A_532_MONOMER, Moth_0832, MetaCyc_GH0A_868_MONOMER, Moth_1763, Moth_0033, Moth_0034, Moth_1984, Moth_1985, Moth_1986, Moth_0376, Moth_0377, Moth_0378, Moth_0379, Moth_1591, Moth_1592, Moth_1593, Moth_1921, Moth_1922, Moth_1923, Moth_1924, Moth_0263, MetaCyc_GH0A_280_MONOMER, Moth_0633, Moth_1893, MetaCyc_GH0A_669_MONOMER, MetaCyc_GH0A_1964_MONOMER, Moth_0064, MetaCyc_GH0A_396_MONOMER, MetaCyc_GH0A_398_MONOMER, MetaCyc_GH0A_1649_MONOMER, MetaCyc_GH0A_1992_MONOMER, MetaCyc_GH0A_1993_MONOMER, MetaCyc_GH0A_1995_MONOMER, Moth_0154, Moth_0722, Moth_2300, Moth_2170, MetaCyc_GH0A_2249_MONOMER, Moth_2256, Moth_2257, Moth_2258, MetaCyc_GH0A_400_MONOMER, MetaCyc_GH0A_238_MONOMER